Transport [c, lp] in Saccharomyces cerevisiae S288C
Subsystem of The Consensus Genome-Scale Metabolic Model of Yeast (hongzhonglu/digital_cell_course), a genome-scale metabolic model of Saccharomyces cerevisiae S288C. It holds 34 reactions.

1. ergosterol transport
   ergosterol [cytoplasm] <=> ergosterol [lipid particle]
   MetaNetX MNXR97950

2. H+ diffusion
   H+ [cytoplasm] <=> H+ [lipid particle]
   MetaNetX MNXR100765

3. coenzyme A: cytoplasm to LP
   CoA [cytoplasm] <=> CoA [lipid particle]
   Evidence: PMID 22672422
   KEGG R00197; MetaNetX MNXR138960
   Note: MetaNetX ID curated (PR #220)

4. hexadecanoate (n-C16:0) transport, cytoplasm-lipid particle
   palmitate [cytoplasm] <=> palmitate [lipid particle]
   MetaNetX MNXR99101

5. hexadecenoate (n-C16:1) transport, cytoplasm-lipid particle
   palmitoleate [cytoplasm] <=> palmitoleate [lipid particle]

6. octadecanoate (n-C18:0) transport, cytoplasm-lipid particle
   stearate [cytoplasm] <=> stearate [lipid particle]
   MetaNetX MNXR99109

7. octadecenoate (n-C18:1) transport, cytoplasm-lipid particle
   oleate [cytoplasm] <=> oleate [lipid particle]
   MetaNetX MNXR99110

8. lauroyl-CoA transport, cytoplasm-lipid particle
   lauroyl-CoA [cytoplasm] <=> lauroyl-CoA [lipid particle]

9. myristoyl-CoA transport, cytoplasm-lipid particle
   myristoyl-CoA [cytoplasm] <=> myristoyl-CoA [lipid particle]

10. palmitoyl-CoA transport, cytoplasm-lipid particle
   palmitoyl-CoA [cytoplasm] <=> palmitoyl-CoA [lipid particle]
   MetaNetX MNXR103046

11. palmitoleoyl-CoA transport, cytoplasm-lipid particle
   palmitoleoyl-CoA(4-) [cytoplasm] <=> palmitoleoyl-CoA(4-) [lipid particle]

12. stearoyl-CoA transport, cytoplasm-lipid particle
   stearoyl-CoA [cytoplasm] <=> stearoyl-CoA [lipid particle]
   MetaNetX MNXR104598

13. oleoyl-CoA transport, cytoplasm-lipid particle
   oleoyl-CoA [cytoplasm] <=> oleoyl-CoA [lipid particle]
   MetaNetX MNXR128426

14. glycerol 3-phosphate transport, cytoplasm-lipid particle
   glycerol 3-phosphate [cytoplasm] <=> glycerol 3-phosphate [lipid particle]
   MetaNetX MNXR100308

15. dihydroxyacetone phosphate transport, cytoplasm-lipid particle
   dihydroxyacetone phosphate [cytoplasm] <=> dihydroxyacetone phosphate [lipid particle]
   MetaNetX MNXR97366

16. NADPH transport, cytoplasm-lipid particle
   NADPH [cytoplasm] <=> NADPH [lipid particle]
   MetaNetX MNXR101894

17. NADP(+) transport, cytoplasm-lipid particle
   NADP(+) [cytoplasm] <=> NADP(+) [lipid particle]
   MetaNetX MNXR101896

18. ATP transport, cytoplasm-lipid particle
   ATP [cytoplasm] <=> ATP [lipid particle]
   MetaNetX MNXR96140

19. AMP transport, cytoplasm-lipid particle
   AMP [cytoplasm] <=> AMP [lipid particle]
   MetaNetX MNXR95830

20. diphosphate transport, cytoplasm-lipid particle
   diphosphate [cytoplasm] <=> diphosphate [lipid particle]
   MetaNetX MNXR103112

21. diglyceride (1-16:0, 2-16:1) transport, cytoplasm-lipid particle
   diglyceride (1-16:0, 2-16:1) [cytoplasm] <=> diglyceride (1-16:0, 2-16:1) [lipid particle]

22. diglyceride (1-16:1, 2-16:1) transport, cytoplasm-lipid particle
   diglyceride (1-16:1, 2-16:1) [cytoplasm] <=> diglyceride (1-16:1, 2-16:1) [lipid particle]

23. diglyceride (1-18:0, 2-16:1) transport, cytoplasm-lipid particle
   diglyceride (1-18:0, 2-16:1) [cytoplasm] <=> diglyceride (1-18:0, 2-16:1) [lipid particle]

24. diglyceride (1-18:1, 2-16:1) transport, cytoplasm-lipid particle
   diglyceride (1-18:1, 2-16:1) [cytoplasm] <=> diglyceride (1-18:1, 2-16:1) [lipid particle]

25. diglyceride (1-16:0, 2-18:1) transport, cytoplasm-lipid particle
   diglyceride (1-16:0, 2-18:1) [cytoplasm] <=> diglyceride (1-16:0, 2-18:1) [lipid particle]

26. diglyceride (1-16:1, 2-18:1) transport, cytoplasm-lipid particle
   diglyceride (1-16:1, 2-18:1) [cytoplasm] <=> diglyceride (1-16:1, 2-18:1) [lipid particle]

27. diglyceride (1-18:0, 2-18:1) transport, cytoplasm-lipid particle
   diglyceride (1-18:0, 2-18:1) [cytoplasm] <=> diglyceride (1-18:0, 2-18:1) [lipid particle]

28. diglyceride (1-18:1, 2-18:1) transport, cytoplasm-lipid particle
   diglyceride (1-18:1, 2-18:1) [cytoplasm] <=> diglyceride (1-18:1, 2-18:1) [lipid particle]

29. H2O transport, cytoplasm-lipid particle
   H2O [cytoplasm] <=> H2O [lipid particle]
   MetaNetX MNXR98641

30. glycerol transport, lipid particle-cytoplasm
   glycerol [lipid particle] <=> glycerol [cytoplasm]
   MetaNetX MNXR100343

31. docosanoyl-CoA transport, lipid particle-cytoplasm
   docosanoyl-CoA [lipid particle] <=> docosanoyl-CoA [cytoplasm]

32. tetracosanoyl-CoA transport, lipid particle-cytoplasm
   tetracosanoyl-CoA [lipid particle] <=> tetracosanoyl-CoA [cytoplasm]
   MetaNetX MNXR137463

33. hexacosanoyl-CoA transport, lipid particle-cytoplasm
   hexacosanoyl-CoA [lipid particle] <=> hexacosanoyl-CoA [cytoplasm]
   MetaNetX MNXR124347

34. farnesyl diphosphate transport
   farnesyl diphosphate [cytoplasm] <=> farnesyl diphosphate [lipid particle]
   MetaNetX MNXR99646
   Note: added after Gapfilling (PR #185); seed:rxn13290; unknown transporter